filtered-Reactions.tbl (DriesClose/Validation-PaRMMoSaHN): L-proline biosynthesis I
Organism: an organism or community that the file does not name
3 reactions and 2 genes.

1. ATP:L-glutamate 5-phosphotransferase, EC 2.7.2.11
   ATP + L-Glutamate ⇌ ADP + L-Glutamyl 5-phosphate  (cytosol)
   Genes: KDHFCO_04635
   KEGG R00239; MetaNetX MNXR100277

2. L-glutamate-5-semialdehyde:NADP+ 5-oxidoreductase (phosphorylating), EC 1.2.1.41
   H+ + NADPH + L-Glutamyl 5-phosphate → Phosphate + NADP + L-Glutamate5-semialdehyde  (cytosol)
   Genes: KDHFCO_04640
   KEGG R03313; MetaNetX MNXR99896

3. (S)-4-Amino-5-oxopentanoate:NADP+ 5-oxidoreductase, EC 1.2.1.41
   NADPH + L-Glutamyl 1-phosphate → Phosphate + NADP + L-Glutamate1-semialdehyde  (cytosol)
   Genes: KDHFCO_04640